KBase model GCF_000829315.1: genome-scale metabolic model of Wolbachia endosymbiont of Cimex lectularius

The model has 676 reactions, 692 metabolites and 290 genes. Metabolites by compartment: cytosol 670, extracellular space 22.
The model file names no subsystems; reactions are grouped by the subsystem or pathway that their identifiers have in BiGG, VMH, KEGG or MetaCyc, so a group may be only a fragment of its pathway.

Subsystems (reactions, genes):
- Reactions with no subsystem: 184, 123
- Glycerophospholipid metabolism: 52, 9
- Fatty acid biosynthesis: 28, 6
- Pyrimidine metabolism: 25, 20
- Purine metabolism: 25, 17
- Exchange and demand reactions: 24, 0
- Porphyrin and chlorophyll metabolism: 20, 8
- Lipopolysaccharide biosynthesis: 18, 0
- Transport: 14, 10
- Ubiquinone and other terpenoid-quinone biosynthesis: 13, 6
- Phenylalanine, tyrosine and tryptophan biosynthesis: 13, 0
- Terpenoid backbone biosynthesis: 12, 6
- Glycine, serine and threonine metabolism: 10, 5
- Citrate cycle (TCA cycle): 10, 9
- Pantothenate and CoA biosynthesis: 10, 3
- Lipopolysaccharide Biosynthesis / Recycling: 10, 0
- Glycolysis / Gluconeogenesis: 9, 8
- Riboflavin metabolism: 9, 6
- Arginine and proline metabolism: 9, 4
- Lysine biosynthesis: 8, 4
- Alanine, aspartate and glutamate metabolism: 8, 7
- Valine, leucine and isoleucine degradation: 8, 0
- Cysteine and methionine metabolism: 7, 1
- Folate biosynthesis: 6, 3
- Pentose phosphate pathway: 6, 5
- Thiamine metabolism: 6, 2
- Nicotinate and nicotinamide metabolism: 6, 1
- Cofactor and Prosthetic Group Biosynthesis: 5, 3
- Peptidoglycan biosynthesis: 5, 2
- Vitamin B6 metabolism: 5, 3
- One carbon pool by folate: 5, 2
- Streptomycin biosynthesis: 5, 1
- Amino sugar and nucleotide sugar metabolism: 5, 3
- Inorganic Ion Transport and Metabolism: 4, 6
- Histidine metabolism: 4, 0
- Glutathione metabolism: 3, 3
- Transport, Inner Membrane: 3, 1
- Methane metabolism: 3, 2
- D-Glutamine and D-glutamate metabolism: 3, 2
- Biotin metabolism: 3, 3
- Fatty Acid Degradation: 3, 0
- Aminobenzoate degradation: 3, 0
- Tryptophan metabolism: 3, 0
- Oxidative Phosphorylation: 2, 6
- Transport, Vacuolar: 2, 1
- Inositol phosphate metabolism: 2, 1
- Carbon fixation in photosynthetic organisms: 2, 2
- Citric Acid Cycle: 2, 4
- Pyruvate metabolism: 2, 1
- Caffeine metabolism: 2, 0
- Valine, leucine, and isoleucine metabolism: 2, 0
- Benzoate degradation: 2, 0
- beta-Alanine metabolism: 2, 0
- Lipid A-core biosynthesis (E. coli K-12): 2, 0
- Valine, leucine and isoleucine biosynthesis: 2, 0
- Glyoxylate and dicarboxylate metabolism: 2, 0
- superpathway of chorismate metabolism: 2, 0
- (aminomethyl)phosphonate degradation: 1, 1
- Purine and Pyrimidine Biosynthesis: 1, 1
- superpathway of phospholipid biosynthesis I (bacteria): 1, 2
- superoxide radicals degradation: 1, 1
- Lysine degradation: 1, 0
- Oxidoreduction of electron transfer metabolites: 1, 15
- rubber biosynthesis: 1, 1
- ATP biosynthesis: 1, 5
- aerobic respiration I (cytochrome c): 1, 4
- Carbon fixation pathways in prokaryotes: 1, 4
- superpathway of cytosolic glycolysis (plants), pyruvate dehydrogenase and TCA cycle: 1, 3
- Channel-type facilitator: 1, 1
- Nucleotide Metabolism: 1, 1
- superpathway of histidine, purine, and pyrimidine biosynthesis: 1, 1
- Fructose and mannose metabolism: 1, 1
- L-glutamate degradation V (via hydroxyglutarate): 1, 0
- Phenylalanine metabolism: 1, 0
- Fatty Acid Metabolism: 1, 0
- Threonine and Lysine Metabolism: 1, 0
- Teichoic acid biosynthesis: 1, 0
- D-Alanine metabolism: 1, 0
- 1,3-propanediol biosynthesis (engineered): 1, 0
- Glycerolipid metabolism: 1, 0
- superpathway of (Kdo)2-lipid A biosynthesis: 1, 0
- Transport, extracellular: 1, 0
- trehalose biosynthesis I: 1, 0
- C5-Branched dibasic acid metabolism: 1, 0
- Methionine Metabolism: 1, 0
- Starch and sucrose metabolism: 1, 0
- superpathway of branched chain amino acid biosynthesis: 1, 0
- Biosynthesis of vancomycin group antibiotics: 1, 0
- L-lysine biosynthesis I: 1, 0
- L-proline biosynthesis II (from arginine): 1, 0
- Tyrosine metabolism: 1, 0
- Nitrogen metabolism: 1, 0
- Synthesis and degradation of ketone bodies: 1, 0

Biomass reaction GramNegativeBiomass auto biomass: 35.5403 H2O + 40.1102 ATP + 0.00309647 NAD + 0.00309647 NADP + 0.00309647 CoA + 0.00309647 FAD + 0.00309647 Pyridoxal phosphate + 0.00309647 S-Adenosyl-L-methionine + 0.219088 L-Glutamate + 0.00309647 Heme + 0.00309647 Mn2+ + 0.50987 Glycine + 0.00309647 Zn2+ + 0.427934 L-Alanine + 0.135407 GTP + 0.285438 L-Lysine + 0.200831 L-Aspartate + 0.00309647 GSH + 0.00309647 Sulfate + 0.246697 L-Arginine + 0.0841036 CTP + 0.219088 L-Glutamine + 0.179456 L-Serine + 0.00309647 TPP + 0.00309647 Cu2+ + 0.127801 L-Methionine + 0.0908319 UTP + 0.00309647 Ca2+ + 0.0472019 L-Tryptophan + 0.154519 L-Phenylalanine + 0.120677 L-Tyrosine + 0.0761465 L-Cysteine + 0.00309647 Tetrahydrofolate + 0.00309647 Cl- + 0.375389 L-Leucine + 0.0204132 dATP + 0.00309647 Putrescine + 0.0792636 L-Histidine + 0.184355 L-Proline + 0.200831 L-Asparagine + 0.00309647 Co2+ + 0.352233 L-Valine + 0.211073 L-Threonine + 0.00309647 Calomide + 0.00309647 10-Formyltetrahydrofolate + 0.00309647 K+ + 0.00309647 Riboflavin + 0.0116327 dGTP + 0.00309647 Mg + 0.00309647 Spermidine + 0.241799 L-Isoleucine + 0.00309647 5-Methyltetrahydrofolate + 0.0116327 dCTP + 0.0204132 TTP + 0.00309647 Siroheme + 0.0250106 Bactoprenyl diphosphate + 0.00309647 Fe2+ + 0.00309647 fe3 + 0.00309647 ACP + 0.00309647 2-Demethylmenaquinone 8 + 0.0250106 core oligosaccharide lipid A + 0.00309647 Menaquinone 8 + 0.010648 phosphatidylethanolamine dioctadecanoyl + 0.010648 Phosphatidylglycerol dioctadecanoyl + 0.00309647 Ubiquinone-8 + 0.0250106 Peptidoglycan polymer (n subunits) + 0.010648 Diisoheptadecanoylphosphatidylethanolamine + 0.010648 Dianteisoheptadecanoylphosphatidylethanolamine + 0.010648 Diisoheptadecanoylphosphatidylglycerol + 0.010648 Dianteisoheptadecanoylphosphatidylglycerol + 0.010648 Stearoylcardiolipin (B. subtilis) + 0.010648 Isoheptadecanoylcardiolipin (B. subtilis) + 0.010648 Anteisoheptadecanoylcardiolipin (B. subtilis) + Protein biosynthesis + DNA replication + RNA transcription => 40 ADP + 39.9969 Phosphate + 0.48461 PPi + 40 H+ + 0.00309647 Dimethylbenzimidazole + 0.00309647 Cobinamide + Biomass + 0.00309647 apo-ACP + 0.0250106 Peptidoglycan polymer (n-1 subunits)